A KEGG organism pathway
Organism: Acinetobacter baumannii AB030 (Prokaryotes > Bacteria > other Gammaproteobacteria > Acinetobacter)
The steps and any description are KEGG's general ones. This genome's genes are matched to them by orthology.

Reactions:
* D-Glucose 1-phosphate => UDP-glucose. UTP + D-Glucose 1-phosphate <=> Diphosphate + UDP-glucose (R00289, EC 2.7.7.9). Catalysed by UTP--glucose-1-phosphate uridylyltransferase: IX87_14925.
* D-Glucose 1-phosphate <=> D-Glucose 6-phosphate (R08639, EC 5.4.2.2). Catalysed by phosphomannomutase / phosphoglucomutase: IX87_01720.
* D-Glucose 6-phosphate <=> D-Fructose 6-phosphate (R00771, EC 5.3.1.9). Catalysed by glucose-6-phosphate isomerase: IX87_14935.
* UDP-glucose + D-Glucose 6-phosphate => alpha,alpha'-Trehalose 6-phosphate. UDP-glucose + alpha-D-Glucose 6-phosphate <=> UDP + alpha,alpha'-Trehalose 6-phosphate (R02737, EC 2.4.1.15). Catalysed by trehalose 6-phosphate synthase: IX87_18345.
* alpha,alpha'-Trehalose 6-phosphate => alpha,alpha-Trehalose. alpha,alpha'-Trehalose 6-phosphate + H2O <=> alpha,alpha-Trehalose + Orthophosphate (R02778, EC 3.1.3.12). Catalysed by trehalose 6-phosphate phosphatase: IX87_18350.

Name of this pathway: Starch and sucrose metabolism - Acinetobacter baumannii AB030
KEGG pathway abau00500
Class: Metabolism > Carbohydrate metabolism
